AGORA2 Escherichia coli EC4203: Nucleotide interconversion
Organism: Escherichia coli EC4203
86 reactions and 72 genes.

1. 2,3-Cyclic UMP 3-nucleotidohydrolase, EC 3.1.4.16
   2,3-cyclic UMP(1-) + H2O -> 3-UMP(2-) + H+  (cytosol)
   Genes: ECEC4203_RS01385

2. 2,3-Cyclic CMP 3-nucleotidohydrolase, EC 3.1.4.16
   2,3-Cyclic CMP + H2O -> 3-cmp + H+  (cytosol)
   Genes: ECEC4203_RS01385

3. 2,3-Cyclic AMP 3-nucleotidohydrolase, EC 3.1.4.16
   2,3-Cyclic AMP + H2O -> 3-AMP(2-) + H+  (cytosol)
   Genes: ECEC4203_RS01385

4. 2,3-Cyclic GMP 3-nucleotidohydrolase, EC 3.1.4.16
   2,3-Cyclic GMP + H2O -> 3-GMP + H+  (cytosol)
   Genes: ECEC4203_RS01385

5. Adenylate Kinase, EC 2.7.4.3
   AMP + ATP <-> 2 ADP  (cytosol)
   Genes: 1005523.3.505_17.peg

6. Adentylate Kinase (GTP), EC 2.7.4.10, 2.7.4.4
   AMP + GTP <-> ADP + GDP  (cytosol)
   Genes: 1005523.3.505_17.peg

7. Adenylate Cyclase, EC 4.6.1.1
   ATP -> 3,5-cyclic AMP(1-) + Diphosphate  (cytosol)
   Genes: (ECEC4203_RS07350 or ECEC4203_RS03485 or WP_000281680.1) or (WP_000281680.1 or ECEC4203_RS03485 or ECEC4203_RS07350)

8. 3, 5-Cyclic-Nucleotide Phosphodiesterase, EC 3.1.4.17, 3.1.4.53
   3,5-cyclic AMP(1-) + H2O -> AMP + H+  (cytosol)
   Genes: ECEC4203_RS07430

9. ADPribose Diphosphatase, EC 3.6.1.13
   ADPribose + H2O -> AMP + 2 H+ + alpha-D-Ribose 5-phosphate  (cytosol)
   Genes: WP_000917117.1 or ECEC4203_RS07420

10. AMP nucleosidase, EC 3.2.2.4
   AMP + H2O -> Adenine + alpha-D-Ribose 5-phosphate  (cytosol)
   Genes: ECEC4203_RS13420 or WP_001060244.1

11. adenine deaminase, EC 3.5.4.2
   Adenine + H2O + H+ -> Hypoxanthine + Ammonium  (cytosol)
   Genes: WP_001065705.1 or ECEC4203_RS04155

12. hypoxanthine dehydrogenase, EC 1.17.1.4
   H2O + Hypoxanthine + NAD+ -> H+ + NADH + Xanthine  (cytosol)
   Genes: ECEC4203_RS24090 or ECEC4203_RS08270 or ECEC4203_RS08265 or ECEC4203_RS08260

13. Purine-Nucleoside Phosphorylase (Xanthosine), EC 2.4.2.-, 2.4.2.1
   phosphate + xanthosine <-> alpha-D-Ribose 1-phosphate + Xanthine  (cytosol)
   Genes: ECEC4203_RS00630 or WP_000224877.1

14. Purine-Nucleoside Phosphorylase (Adenosine), EC 2.4.2.1
   Adenosine + phosphate <-> Adenine + alpha-D-Ribose 1-phosphate  (cytosol)
   Genes: ECEC4203_RS00630 or WP_000224877.1

15. Ap4A hydrolase, EC 3.6.1.41
   P(1),P(4)-bis(5-adenosyl) tetraphosphate(4-) + H2O -> 2 ADP + 2 H+  (cytosol)
   Genes: ECEC4203_RS25320

16. 3, 5-Bisphosphate Nucleotidase, EC 3.1.3.7, 3.1.3.97
   H2O + adenosine 3,5-bismonophosphate(4-) -> AMP + phosphate  (cytosol)
   Genes: ECEC4203_RS01380

17. 3,5-Cyclic-nucleotide 5-nucleotidohydrolase
   3,5-Cyclic nucleotide + H2O <-> Nucleoside 5-phosphate  (cytosol)
   Genes: ECEC4203_RS07430

18. ATPcytidine 5-Phosphotransferase, EC 2.7.1.213, 2.7.1.48
   ATP + Cytidine -> ADP + CMP + H+  (cytosol)
   Genes: ECEC4203_RS12755 or WP_001295424.1 or (WP_000808390.1 or ECEC4203_RS08640)

19. cytidine kinase (GTP), EC 2.7.1.213, 2.7.1.48
   Cytidine + GTP -> CMP + GDP + H+  (cytosol)
   Genes: ECEC4203_RS12755 or WP_001295424.1 or (ECEC4203_RS08640 or WP_000808390.1)

20. Cytidylate Kinase (CMP), EC 2.7.4.14, 2.7.4.25
   ATP + CMP <-> ADP + CDP  (cytosol)
   Genes: WP_000125016.1 or ECEC4203_RS20775

21. adenylate kinase (CTP)
   AMP + CTP <-> ADP + CDP  (cytosol)
   Genes: 1005523.3.505_17.peg

22. Nucleoside-Diphosphate Kinase (ATP:CDP), EC 2.7.4.6
   ATP + CDP <-> ADP + CTP  (cytosol)
   Genes: ECEC4203_RS09925 or WP_000963837.1

23. dCTP deaminase, EC 3.5.4.13
   CTP + H2O + H+ -> Ammonium + UTP  (cytosol)
   Genes: WP_001234777.1 or ECEC4203_RS12760

24. CTP Synthase (NH3), EC 6.3.4.2
   ATP + Ammonium + UTP -> ADP + CTP + 2 H+ + phosphate  (cytosol)
   Genes: ECEC4203_RS08755 or (WP_000207678.1 or ECEC4203_RS06750)

25. ribonucleoside-triphosphate reductase (CTP), EC 1.17.4.2
   CTP + Reduced thioredoxin -> dCTP + H2O + Oxidized thioredoxin  (cytosol)
   Genes: ECEC4203_RS01270

26. adenylate kinase (dCTP)
   AMP + dCTP <-> ADP + dCDP  (cytosol)
   Genes: 1005523.3.505_17.peg

27. Cytidylate Kinase (dCMP), EC 2.7.4.13, 2.7.4.14, 2.7.4.25
   ATP + dCMP <-> ADP + dCDP  (cytosol)
   Genes: ECEC4203_RS20775 or WP_000125016.1

28. Nucleoside-Diphosphate Kinase (ATP:dCDP), EC 2.7.4.6
   ATP + dCDP <-> ADP + dCTP  (cytosol)
   Genes: ECEC4203_RS09925 or WP_000963837.1

29. dCTP deaminase, EC 3.5.4.13
   dCTP + H2O + H+ -> dUTP + Ammonium  (cytosol)
   Genes: ECEC4203_RS12760 or WP_001234777.1

30. adenylate kinase (dUTP)
   AMP + dUTP <-> ADP + dUDP  (cytosol)
   Genes: 1005523.3.505_17.peg

31. Nucleoside-Diphosphate Kinase (ATP:dUDP), EC 2.7.4.6
   ATP + dUDP <-> ADP + dUTP  (cytosol)
   Genes: ECEC4203_RS09925 or WP_000963837.1

32. ATP:dUMP Phosphotransferase, EC 3.2.1.18
   ATP + dUMP <-> ADP + dUDP  (cytosol)
   Genes: ECEC4203_RS04425 or WP_001301691.1 or ECEC4203_RS01965

33. UTPcytidine 5-phosphotransferase, EC 2.7.1.48
   Cytidine + UTP -> CMP + H+ + UDP  (cytosol)
   Genes: ECEC4203_RS12755 or WP_001295424.1 or (WP_000808390.1 or ECEC4203_RS08640)

34. Nucleoside-Diphosphate Kinase (ATP:UDP), EC 2.7.4.6
   ATP + UDP <-> ADP + UTP  (cytosol)
   Genes: 1005523.3.3193_16.peg

35. ribonucleoside-triphosphate reductase (UTP), EC 1.17.4.2
   Reduced thioredoxin + UTP -> dUTP + H2O + Oxidized thioredoxin  (cytosol)
   Genes: ECEC4203_RS01270

36. Uridine triphosphate:AMP phosphotransferase, EC 2.7.4.10
   AMP + UTP <-> ADP + UDP  (cytosol)
   Genes: 1005523.3.505_17.peg

37. Ribonucleoside-Diphosphate Reductase (CDP), EC 1.17.4.1
   CDP + Reduced thioredoxin -> dCDP + H2O + Oxidized thioredoxin  (cytosol)
   Genes: ECEC4203_RS11570 or (ECEC4203_RS09275 and ECEC4203_RS09280 and ECEC4203_RS09270) or ECEC4203_RS11575

38. Deoxyguanylate Kinase (dGMP:ATP), EC 2.7.4.12, 2.7.4.13, 2.7.4.8
   ATP + dGMP <-> ADP + dGDP  (cytosol)
   Genes: (ECEC4203_RS04425 or ECEC4203_RS01965 or WP_001301691.1) or (ECEC4203_RS04425 or WP_001301691.1 or ECEC4203_RS01965)

39. adenylate kinase (dGTP)
   AMP + dGTP <-> ADP + dGDP  (cytosol)
   Genes: 1005523.3.505_17.peg

40. Nucleoside-Diphosphate Kinase (ATP:dGDP), EC 2.7.4.6
   ATP + dGDP <-> ADP + dGTP  (cytosol)
   Genes: ECEC4203_RS09925 or WP_000963837.1

41. Nucleoside triphosphate tripolyhydrolase, EC 3.1.5.1
   dGTP + H2O -> Deoxyguanosine + triphosphate(5-)  (cytosol)
   Genes: WP_000057080.1

42. adenylate kinase (Inorganic triphosphate), EC 2.7.4.3
   AMP + triphosphate(5-) <-> ADP + Diphosphate  (cytosol)
   Genes: ECEC4203_RS23090 or WP_001220233.1

43. Deoxyuridine Kinase (ATP:Deoxyuridine), EC 2.7.1.145, 2.7.1.21
   ATP + Deoxyuridine -> ADP + dUMP + H+  (cytosol)
   Genes: (WP_000068079.1 or ECEC4203_RS17860) or WP_001173673.1

44. Thymidylate Synthase, EC 2.1.1.45
   dUMP + 5,10-Methylenetetrahydrofolate -> 7,8-Dihydrofolate + dTMP  (cytosol)
   Genes: 1005523.3.3503_20.peg

45. DTMP Kinase, EC 2.7.4.12, 2.7.4.13, 2.7.4.9
   ATP + dTMP -> ADP + dTDP  (cytosol)
   Genes: ECEC4203_RS18990 or WP_001256997.1

46. adenylate kinase (dTTP)
   AMP + dTTP <-> ADP + dTDP  (cytosol)
   Genes: 1005523.3.505_17.peg

47. Nucleoside-Diphosphate Kinase (ATP:dTDP), EC 2.7.4.6
   ATP + dTDP <-> ADP + dTTP  (cytosol)
   Genes: ECEC4203_RS09925 or WP_000963837.1

48. Deoxyuridine Phosphorylase, EC 2.4.2.1, 2.4.2.2, 2.4.2.3, 2.4.2.4
   Deoxyuridine + phosphate <-> 2-Deoxy-D-ribose 1-phosphate + uracil  (cytosol)
   Genes: ECEC4203_RS00630 or WP_000224877.1

49. guanosine-5-triphosphate,3-diphosphate diphosphatase, EC 3.6.1.40
   Guanosine 3-diphosphate 5-triphosphate + H2O -> H+ + phosphate + Guanosine 3,5-bis(diphosphate)  (cytosol)
   Genes: ECEC4203_RS03625 or WP_001295254.1

50. guanosine-3,5-bis(diphosphate) 3-diphosphatase, EC 3.1.7.2
   H2O + Guanosine 3,5-bis(diphosphate) -> GDP + Diphosphate  (cytosol)
   Genes: ECEC4203_RS08735 or ECEC4203_RS04415

51. Inosine hydrolase, EC 3.2.2.8
   H2O + Inosine -> Hypoxanthine + D-ribose  (cytosol)
   Genes: ECEC4203_RS25430 or ECEC4203_RS11895

52. Nucleoside-Diphosphate Kinase (ATP:GDP), EC 2.7.4.6
   ATP + GDP <-> ADP + GTP  (cytosol)
   Genes: ECEC4203_RS09925 or WP_000963837.1

53. Nucleoside-Diphosphate Kinase (ATP:DIDP), EC 2.7.4.6
   ATP + dIDP <-> ADP + dITP(4-)  (cytosol)
   Genes: WP_000963837.1

54. ATP:nucleoside-phosphate phosphotransferase
   ATP + Nucleoside phosphate <-> ADP + Nucleoside diphosphate  (cytosol)
   Genes: ECEC4203_RS01965 or WP_001301691.1 or ECEC4203_RS04425

55. 5-Nucleotidase (dAMP), EC 3.1.3.5, 3.1.3.89
   dAMP(2-) + H2O -> 2-deoxyadenosine + phosphate  (cytosol)
   Genes: ECEC4203_RS23060

56. Deoxyadenosine Deaminase, EC 3.5.4.4
   2-deoxyadenosine + H2O + H+ -> Deoxyinosine + Ammonium  (cytosol)
   Genes: ECEC4203_RS15410 or WP_000567512.1

57. 5-Nucleotidase (AMP), EC 3.1.3.5
   AMP + H2O -> Adenosine + phosphate  (cytosol)
   Genes: ECEC4203_RS23060

58. Adenosine Kinase, EC 2.7.1.20, 2.7.1.74
   Adenosine + ATP -> ADP + AMP + H+  (cytosol)
   Genes: WP_001269520.1 or ECEC4203_RS25075

59. 5-Nucleotidase (dGMP), EC 3.1.3.5, 3.1.3.89
   dGMP + H2O -> Deoxyguanosine + phosphate  (cytosol)
   Genes: ECEC4203_RS23060

60. 3, 5-Cyclic-Nucleotide Phosphodiesterase, EC 3.1.4.17, 3.1.4.35
   3,5-cyclic GMP(1-) + H2O -> GMP + H+  (cytosol)
   Genes: ECEC4203_RS07430

61. Guanylate Kinase (GMP:ATP), EC 2.7.4.8
   ATP + GMP <-> ADP + GDP  (cytosol)
   Genes: (ECEC4203_RS01965 or WP_001301691.1 or ECEC4203_RS04425) or (WP_001301691.1 or ECEC4203_RS01965 or ECEC4203_RS04425)

62. guanylate kinase (GMPdATP), EC 2.7.4.8
   dATP + GMP <-> dADP + GDP  (cytosol)
   Genes: WP_001301691.1 or ECEC4203_RS01965 or ECEC4203_RS04425

63. adenylate kinase (dATP)
   AMP + dATP <-> ADP + dADP  (cytosol)
   Genes: 1005523.3.505_17.peg

64. Nucleoside-Diphosphate Kinase (ATP:dADP), EC 2.7.4.6
   ATP + dADP <-> ADP + dATP  (cytosol)
   Genes: ECEC4203_RS09925 or WP_000963837.1

65. ATP:AMP Phosphotransferase Ec:2.7.4.11
   ATP + dAMP(2-) <-> ADP + dADP  (cytosol)
   Genes: WP_001220233.1 or ECEC4203_RS23090

66. GMP Reductase, EC 1.7.1.7
   GMP + 2 H+ + NADPH -> IMP + NADP+ + Ammonium  (cytosol)
   Genes: 1005523.3.83.peg

67. Adenylosuccinate Synthase, EC 6.3.4.4
   L-aspartate + GTP + IMP -> N6-(1,2-Dicarboxyethyl)-AMP + GDP + 2 H+ + phosphate  (cytosol)
   Genes: 1005523.3.4974.peg

68. IMP Dehydrogenase, EC 1.1.1.205
   H2O + IMP + NAD+ -> H+ + NADH + Xanthosine 5-phosphate  (cytosol)
   Genes: 1005523.3.3181_19.peg

69. GMP Synthase, EC 6.3.5.2
   ATP + L-glutamine + H2O + Xanthosine 5-phosphate -> AMP + L-glutamate + GMP + 2 H+ + Diphosphate  (cytosol)
   Genes: 1005523.3.3182_17.peg

70. 5-Nucleotidase (GMP), EC 3.1.3.5
   GMP + H2O -> Guanosine + phosphate  (cytosol)
   Genes: ECEC4203_RS23060

71. Guanosine ribohydrolase, EC 3.2.2.1
   Guanosine + H2O -> Guanine + D-ribose  (cytosol)
   Genes: ECEC4203_RS25430 or ECEC4203_RS11895

72. guanosine kinase, EC 2.7.1.73
   ATP + Guanosine -> ADP + GMP + H+  (cytosol)
   Genes: ECEC4203_RS23075

73. Guanosine Aminohydrolase, EC 3.5.4.15
   Guanosine + H2O + H+ <-> Ammonium + xanthosine  (cytosol)
   Genes: ECEC4203_RS12955

74. Xanthosine hydrolase, EC 3.2.2.8
   H2O + xanthosine -> D-ribose + Xanthine  (cytosol)
   Genes: ECEC4203_RS11895 or ECEC4203_RS25430

75. 5-Nucleotidase (XMP), EC 3.1.3.5
   H2O + Xanthosine 5-phosphate -> phosphate + xanthosine  (cytosol)
   Genes: ECEC4203_RS23060

76. Ribonucleoside-Diphosphate Reductase (ADP), EC 1.17.4.1
   ADP + Reduced thioredoxin -> dADP + H2O + Oxidized thioredoxin  (cytosol)
   Genes: ECEC4203_RS11570 or (ECEC4203_RS09270 and ECEC4203_RS09280 and ECEC4203_RS09275) or ECEC4203_RS11575

77. Ribonucleoside-Diphosphate Reductase (GDP), EC 1.17.4.1
   GDP + Reduced thioredoxin -> dGDP + H2O + Oxidized thioredoxin  (cytosol)
   Genes: ECEC4203_RS11570 or (ECEC4203_RS09280 and ECEC4203_RS09270 and ECEC4203_RS09275) or ECEC4203_RS11575

78. Ribonucleoside-Diphosphate Reductase (UDP), EC 1.17.4.1
   Reduced thioredoxin + UDP -> dUDP + H2O + Oxidized thioredoxin  (cytosol)
   Genes: ECEC4203_RS11570 or (ECEC4203_RS09280 and ECEC4203_RS09270 and ECEC4203_RS09275) or ECEC4203_RS11575

79. ribonucleoside-triphosphate reductase (ATP), EC 1.17.4.2
   ATP + Reduced thioredoxin -> dATP + H2O + Oxidized thioredoxin  (cytosol)
   Genes: ECEC4203_RS01270

80. ribonucleoside-triphosphate reductase (GTP), EC 1.17.4.2
   GTP + Reduced thioredoxin -> dGTP + H2O + Oxidized thioredoxin  (cytosol)
   Genes: ECEC4203_RS01270

81. Sulfate Adenylyltransferase, EC 2.7.7.4
   ATP + H+ + sulfate -> 5-adenylyl sulfate(2-) + Diphosphate  (cytosol)
   Genes: 1005523.3.3419_9.peg or 1005523.3.3420_10.peg

82. Adenylyl-Sulfate Kinase, EC 2.7.1.25
   5-adenylyl sulfate(2-) + ATP -> ADP + H+ + Phosphoadenosine phosphosulfate  (cytosol)
   Genes: 1005523.3.3418.peg

83. Thymidine Kinase (ATP:Thymidine), EC 2.7.1.145, 2.7.1.21
   ATP + Thymidine -> ADP + dTMP + H+  (cytosol)
   Genes: (WP_000068079.1 or ECEC4203_RS17860) or WP_001173673.1

84. UMP Kinase, EC 2.7.4.14, 2.7.4.22, 2.7.4.4
   ATP + UMP <-> ADP + UDP  (cytosol)
   Genes: (WP_001220233.1 or ECEC4203_RS23090) or (WP_001301691.1 or ECEC4203_RS01965 or ECEC4203_RS04425)

85. ITPcytidine 5-phosphotransferase, EC 2.7.4.14
   Cytidine + ITP(3-) -> CMP + H+ + IDP(3-)  (cytosol)
   Genes: (ECEC4203_RS20775 or WP_000125016.1) or (WP_000808390.1 or ECEC4203_RS08640)

86. Nucleoside-Diphosphate Kinase (ATP:IDP), EC 2.7.4.6
   ATP + IDP(3-) <-> ADP + ITP(3-)  (cytosol)
   Genes: ECEC4203_RS09925 or WP_000963837.1

Genes: ECEC4203_RS01385, WP_001065705.1, ECEC4203_RS04155, 1005523.3.505_17.peg, ECEC4203_RS23090, WP_001220233.1, ECEC4203_RS07350, ECEC4203_RS03485, WP_000281680.1, WP_001269520.1, ECEC4203_RS25075, WP_000917117.1, ECEC4203_RS07420, 1005523.3.3418.peg, 1005523.3.4974.peg, ECEC4203_RS13420, WP_001060244.1, ECEC4203_RS25320, ECEC4203_RS01380, ECEC4203_RS07430, ECEC4203_RS08755, WP_000207678.1, ECEC4203_RS06750, ECEC4203_RS12755, WP_001295424.1, WP_000808390.1, ECEC4203_RS08640, ECEC4203_RS20775, WP_000125016.1, ECEC4203_RS15410, WP_000567512.1, ECEC4203_RS12760, WP_001234777.1, ECEC4203_RS04425, ECEC4203_RS01965, WP_001301691.1, ECEC4203_RS18990, WP_001256997.1, WP_000068079.1, ECEC4203_RS17860, WP_001173673.1, ECEC4203_RS00630, WP_000224877.1, 1005523.3.83.peg, 1005523.3.3182_17.peg, ECEC4203_RS25430, ECEC4203_RS11895, ECEC4203_RS23075, ECEC4203_RS03625, WP_001295254.1, ECEC4203_RS24090, ECEC4203_RS08270, ECEC4203_RS08265, ECEC4203_RS08260, 1005523.3.3181_19.peg, ECEC4203_RS09925, WP_000963837.1, 1005523.3.3193_16.peg, ECEC4203_RS23060, WP_000057080.1, ECEC4203_RS08735, ECEC4203_RS04415, ECEC4203_RS11570, ECEC4203_RS09270, ECEC4203_RS09280, ECEC4203_RS09275, ECEC4203_RS11575, ECEC4203_RS01270, 1005523.3.3419_9.peg, 1005523.3.3420_10.peg, 1005523.3.3503_20.peg, ECEC4203_RS12955